KBase model GCF_000265425.1: Cysteine and methionine metabolism
Organism: Terriglobus roseus DSM 18391
16 reactions and 20 genes.
The model file names no subsystems; reactions are grouped by the subsystem or pathway that their identifiers have in BiGG, VMH, KEGG or MetaCyc, so a group may be only a fragment of its pathway.

- Acetyl-CoA + L-Serine => CoA + O-Acetyl-L-serine in the cytosol. acetyl-CoA:L-serine O-acetyltransferase (EC 2.3.1.30), encoded by TERRO_RS18900.
- H2S + O-Acetyl-L-serine => Acetate + L-Cysteine in the cytosol. O3-acetyl-L-serine:hydrogen-sulfide 2-amino-2-carboxyethyltransferase (EC 2.5.1.47, 2.5.1.65), encoded by TERRO_RS11385 and TERRO_RS04280.
- L-Cysteine + O-Acetyl-L-homoserine <=> Acetate + H+ + Cystathionine in the cytosol. O-Acetyl-L-homoserine succinate-lyase (adding cysteine) (EC 2.5.1.48), encoded by TERRO_RS07325.
- Phosphate + 5-Methylthioadenosine <=> Adenine + methylthioribose-1-phosphate in the cytosol. S-methyl-5'-thioadenosine:phosphate S-methyl-5-thio-alpha-D-ribosyl-transferase (EC 2.4.2.28), encoded by TERRO_RS18560.
- methylthioribose-1-phosphate <=> methylthioribulose-1-phosphate in the cytosol. 5-Methylthio-5-deoxy-D-ribose-1-phosphate ketol-isomerase (EC 5.3.1.23), encoded by TERRO_RS07615.
- H2S + O-Succinyl-L-homoserine => Succinate + Homocysteine in the cytosol. O4-succinyl-L-homoserine:hydrogen sulfide S-(3-amino-3-carboxypropyl)transferase (EC 2.5.1.-, 2.5.1.48), encoded by TERRO_RS07330.
- Homocysteine + 5-Methyltetrahydropteroyltri-L-glutamate <=> L-Methionine + Tetrahydropteroyltri-L-glutamate in the cytosol. 5-Methyltetrahydropteroyltri-L-glutamate:L-homocysteine S-methyltransferase (EC 2.1.1.14), encoded by TERRO_RS19020.
- H2O + ATP + L-Methionine => Phosphate + PPi + S-Adenosyl-L-methionine + H+ in the cytosol. ATP:L-methionine S-adenosyltransferase (EC 2.5.1.6), encoded by TERRO_RS17785.
- H2O + L-Methionine + trdox <=> L-Methionine S-oxide + trdrd in the cytosol. L-methionine:oxidized-thioredoxin S-oxidoreductase (EC 1.8.4.13, 1.8.4.14), encoded by TERRO_RS20080 and TERRO_RS16420 and TERRO_RS21460.
- H2S2O3 + O-Acetyl-L-homoserine + trdrd => Acetate + H+ + Sulfite + Homocysteine + trdox in the cytosol. O-acetyl-L-homoserine acetate-lyase (L-homocysteine forming), encoded by TERRO_RS07330.
- Homocysteine + 5-Methyltetrahydrofolate <=> L-Methionine + Tetrahydrofolate in the cytosol. 5-Methyltetrahydrofolate:L-homocysteine S-methyltransferase (EC 2.1.1.13), encoded by TERRO_RS06565 and TERRO_RS06570.
- L-Glutamate + 4-methylthio 2-oxobutyrate <=> 2-Oxoglutarate + L-Methionine in the cytosol. 2-keto-4-methylthiobutyrate transamination (EC 2.6.1.5, 2.6.1.57), encoded by TERRO_RS11990 and TERRO_RS10220.
- H2O + S-Adenosyl-homocysteine <=> Homocysteine + Adenosine in the cytosol. S-Adenosyl-L-homocysteine hydrolase (EC 3.3.1.1), encoded by TERRO_RS17765.
- H2O + O-Succinyl-L-homoserine => NH3 + Succinate + H+ + 2-Oxobutyrate in the cytosol. O-Succinyl-L-homoserine succinate-lyase (deaminating; 2-oxobutanoate-forming) (EC 2.5.1.48, 4.3.1.-), encoded by TERRO_RS07325.
- Acetyl-CoA + L-Homoserine => CoA + O-Acetyl-L-homoserine in the cytosol. Acetyl-CoA:L-homoserine O-acetyltransferase (EC 2.3.1.31), encoded by TERRO_RS18730 and TERRO_RS12785 and TERRO_RS11015.
- H2S + O-Acetyl-L-homoserine => Acetate + Homocysteine in the cytosol. O-acetyl-L-homoserine:hydrogen sulfide S-(3-amino-3-carboxypropyl)transferase (EC 2.5.1.49, 4.2.99.10), encoded by TERRO_RS07330.

Genes: TERRO_RS18900, TERRO_RS11385, TERRO_RS04280, TERRO_RS07615, TERRO_RS18560, TERRO_RS07330, TERRO_RS19020, TERRO_RS17785, TERRO_RS07325, TERRO_RS20080, TERRO_RS16420, TERRO_RS21460, TERRO_RS18730, TERRO_RS12785, TERRO_RS11015, TERRO_RS11990, TERRO_RS10220, TERRO_RS06565, TERRO_RS06570, TERRO_RS17765